. (ModelSEED/MicrobiomeNotebooks): Terpenoid backbone biosynthesis
Organism: Phocaeicola dorei DSM 17855
12 reactions and 8 genes.
The model file names no subsystems; reactions are grouped by the subsystem or pathway that their identifiers have in BiGG, VMH, KEGG or MetaCyc, so a group may be only a fragment of its pathway.

reaction | equation | compartment | EC | gene rule | PMID
dimethyallyl diphosphate:NADP+ oxidoreductase | NADPH + H+ + 1-Hydroxy-2-methyl-2-butenyl 4-diphosphate -> H2O + NADP + DMAPP | cytosol | 1.17.1.2 | NONBJF_10540 | -
Dimethylallyl-diphosphate:isopentenyl-diphosphate | Isopentenyldiphosphate + DMAPP -> Geranyldiphosphate + PPi + H+ | cytosol | 2.5.1.1 | - | -
Geranyl-diphosphate:isopentenyl-diphosphate geranyltrans-transferase | Isopentenyldiphosphate + Geranyldiphosphate -> PPi + H+ + Farnesyldiphosphate | cytosol | 2.5.1.10 | - | -
trans,trans-Farnesyl-diphosphate:isopentenyl-diphosphate farnesyltranstransferase | Isopentenyldiphosphate + Farnesyldiphosphate -> PPi + H+ + Geranylgeranyl diphosphate | cytosol | 2.5.1.29 | NONBJF_10555 | -
(2E,6E)-farnesyl-diphosphate:isopentenyl-diphosphate farnesyltranstransferase (adding 5 isopentenyl units) | 5 Isopentenyldiphosphate + Farnesyldiphosphate -> 5 PPi + 5 H+ + Farnesylfarnesylgeraniol | cytosol | 2.5.1.90 | NONBJF_07090 | -
1-Deoxy-D-xylulose-5-phosphate isomeroreductase | NADP + 2-C-methyl-D-erythritol4-phosphate <-> NADPH + H+ + 1-deoxy-D-xylulose5-phosphate | cytosol | 1.1.1.267 | NONBJF_09170 | -
1-hydroxy-2-methyl-2-(E)-butenyl 4-diphosphate reductase (dmpp) | NADH + H+ + 1-Hydroxy-2-methyl-2-butenyl 4-diphosphate -> H2O + NAD + DMAPP | cytosol | 1.17.1.2 | NONBJF_10540 or NONBJF_10540 | -
isopentenyl-diphosphate:NAD+ oxidoreductase | NADH + H+ + 1-Hydroxy-2-methyl-2-butenyl 4-diphosphate -> H2O + NAD + Isopentenyldiphosphate | cytosol | 1.17.1.2 | NONBJF_10540 | -
CTP: 2-C-Methyl-D-erythritol 4-phosphate cytidylyltransferase | CTP + 2-C-methyl-D-erythritol4-phosphate -> PPi + 4--cytidine5-diphospho-2-C-methyl-D-erythritol | cytosol | 2.7.7.60 | NONBJF_02400 or NONBJF_04695 | -
ATP:4-(Cytidine 5'-diphospho)-2-C-methyl-D-erythritol 2-phosphotransferase | ATP + 4--cytidine5-diphospho-2-C-methyl-D-erythritol -> ADP + H+ + 2-phospho-4--cytidine5-diphospho-2-C-methyl-D-erythritol | cytosol | 2.7.1.148 | NONBJF_19640 | -
2-Phospho-4-(cytidine 5'-diphospho)-2-C-methyl-D-erythritol CMP-lyase (cyclizing) | 2-phospho-4--cytidine5-diphospho-2-C-methyl-D-erythritol <-> CMP + 2-C-methyl-D-erythritol2-4-cyclodiphosphate | cytosol | 4.6.1.12 | NONBJF_09105 | -
isopentenyl-diphosphate:NAD(P)+ oxidoreductase | NADPH + H+ + 1-Hydroxy-2-methyl-2-butenyl 4-diphosphate -> H2O + NADP + Isopentenyldiphosphate | cytosol | 1.17.1.2 | NONBJF_10540 or NONBJF_10540 | -